Alternate Carbon and Nitrogen source, D Amino acids Metabolism in an organism or community that the file does not name
Subsystem of 796 (emmaatlls/git_repository_emma), a genome-scale metabolic model of an organism or community that the file does not name. It holds 8 reactions and 1 gene.
The model file names no subsystems; reactions are grouped by the subsystem or pathway that their identifiers have in BiGG, VMH, KEGG or MetaCyc, so a group may be only a fragment of its pathway.

1. D Amino acid dehydrogenase  arg D (DAAD2)
   D-Arginine + FAD + H2O => 2-Oxoarginine + FADH2 + Ammonium  (cytosol)
   Genes: CPMLCC_02100

2. D Amino acid dehydrogenase  orn D (DAAD5)
   FAD + H2O + D-Ornithine => 5-Amino-2-oxopentanoate + FADH2 + Ammonium  (cytosol)
   Genes: CPMLCC_02100

3. D Amino acid dehydrogenase  pro D (DAAD7)
   FAD + D-Proline => 1-Pyrroline-2-carboxylate + FADH2  (cytosol)
   Genes: CPMLCC_02100

4. Delta1 piperideine 2 carboxylate reductase (1P2CBXLR)
   1-Pyrroline-2-carboxylate + 2 H+ + NADPH => NADP+ + L-Proline  (cytosol)

5. D Amino acid dehydrogenase  ser D (DAAD8)
   FAD + H2O + D-Serine => FADH2 + Hydroxypyruvate + Ammonium  (cytosol)
   Genes: CPMLCC_02100

6. Cysteine racemase (DLCYSR)
   L-Cysteine <=> D-Cysteine  (cytosol)

7. Methionine racemase (DLMETR)
   L-Methionine <=> D-Methionine  (cytosol)

8. D Amino acid dehydrogenase  D met (DAAD4)
   FAD + H2O + D-Methionine => 2-keto-4-methylthiobutyrate + FADH2 + Ammonium  (cytosol)
   Genes: CPMLCC_02100